Clostridium beijerinckii NCIMB 8052 (cgj-tang/MAMBO_MCMC_run): Amino Acid Metabolism
Organism: Clostridium beijerinckii NCIMB 8052
4 reactions and 9 genes.
The model file names no subsystems; reactions are grouped by the subsystem or pathway that their identifiers have in BiGG, VMH, KEGG or MetaCyc, so a group may be only a fragment of its pathway.

reaction | equation | compartment | EC | gene rule | PMID
2-Acetolactate pyruvate-lyase (carboxylating) | (S)-2-Acetolactate + Thiamine diphosphate <-> Hydroxy ethyl Thiamin diphosphate + pyruvate | cytosol | 2.2.1.6 | (290402.34.peg.212 [g89] and 290402.34.peg.217 [g90]) or (290402.34.peg.2610 [g91] and 290402.34.peg.2611 [g92]) | -
homocitrate synthase | Acetyl-CoA + 2-Oxoglutarate + H2O -> CoA + H+ + Homocitrate | cytosol | 2.3.3.14 | g.689.peg.4455 [g637] | -
Pyridoxine biosynthesis glutamine amidotransferase | Glyceraldehyde 3-phosphate + L-glutamine + D-ribulose 5-phosphate(2-) -> L-glutamate(1-) + 3 H2O + H+ + phosphate + Pyridoxal 5'-phosphate | cytosol | 2.4.2.- | g.689.peg.4970 [g902] or g.689.peg.4636 [g903] | -
ornithine transacetylase | N(2)-acetyl-L-ornithine + L-glutamate(1-) <-> N-acetyl-L-glutamate(2-) + Ornithine | cytosol | 2.3.1.35 | 290402.34.peg.1947 [g859] or 290402.34.peg.4437 [g88] | -